Chloroalkane and chloroalkene degradation - Bacillus subtilis subsp. natto BEST195
KEGG pathway bso00625
Organism: Bacillus subtilis subsp. natto BEST195 (Prokaryotes > Bacteria > Bacilli > Bacillus)
Derived from the reference map by orthology, which does not show that the pathway is active here.
Class: Metabolism > Xenobiotics biodegradation and metabolism

## Reactions
  Formaldehyde => Formate. Formaldehyde + NAD+ + H2O <=> Formate + NADH + H+ (R00604, EC 1.2.1.46). Catalysed by glutathione-independent formaldehyde dehydrogenase: yycR (BSNT_10731).
  Chloroacetaldehyde => Chloroacetic acid. Chloroacetaldehyde + NAD+ + H2O <=> Chloroacetic acid + NADH + H+ (R05286, EC 1.2.1.3). Catalysed by aldehyde dehydrogenase (NAD+): dhaS (BSNT_08494), ywdH (BSNT_10456), aldY (BSNT_10553).
  Chloroacetic acid => Glycolate. Chloroacetic acid + H2O <=> Glycolate + Hydrochloric acid (R05287, EC 3.8.1.2). Catalysed by 2-haloacid dehalogenase: yfnB (BSNT_07120).
  trans-3-Chloro-2-propene-1-ol => trans-3-Chloroallyl aldehyde. trans-3-Chloro-2-propene-1-ol + NAD+ <=> trans-3-Chloroallyl aldehyde + NADH + H+ (R05233, EC 1.1.1.1). Catalysed by S-(hydroxymethyl)glutathione dehydrogenase / alcohol dehydrogenase: adhB (BSNT_09084).
  trans-3-Chloroallyl aldehyde => trans-3-Chloroacrylic acid. trans-3-Chloroallyl aldehyde + H2O <=> trans-3-Chloroacrylic acid + 2 H+ (R05237, EC 1.2.1.3). Catalysed by aldehyde dehydrogenase (NAD+): dhaS, ywdH, aldY.
  cis-3-Chloro-2-propene-1-ol => cis-3-Chloroallyl aldehyde. cis-3-Chloro-2-propene-1-ol + NAD+ <=> cis-3-Chloroallyl aldehyde + NADH + H+ (R05234, EC 1.1.1.1). Catalysed by S-(hydroxymethyl)glutathione dehydrogenase / alcohol dehydrogenase: adhB.
  cis-3-Chloroallyl aldehyde => cis-3-Chloroacrylic acid. cis-3-Chloroallyl aldehyde + H2O <=> cis-3-Chloroacrylic acid + 2 H+ (R05238, EC 1.2.1.3). Catalysed by aldehyde dehydrogenase (NAD+): dhaS, ywdH, aldY.
